One subsystem of MEint4252Balanced (celawson87/reverseEcology), a genome-scale metabolic model of an organism or community that the file does not name: 3 reactions and 4 genes.

reaction | equation | compartment | EC | gene rule | PMID
Acetyl-CoA:L-homoserine O-acetyltransferase | Acetyl-CoA + L-Homoserine => CoA + O-Acetyl-L-homoserine | cytoplasm | 2.3.1.31 | kb|g.236121.CDS.884 | -
ATP:L-methione S-adenosyltransferase | ATP + L-Methionine + H2O => Phosphate + PPi + S-Adenosyl-L-methionine | cytoplasm | 2.5.1.6 | kb|g.236121.CDS.965 | -
O-Succinyl-L-homoserine succinate-lyase (adding cysteine) | H2S + O-Succinyl-L-homoserine => H+ + Homocysteine + Succinate | cytoplasm | 2.5.1.48, 4.2.99.9, 2.5.1.- | kb|g.236121.CDS.883 or kb|g.236121.CDS.332 | -

Genes: kb|g.236121.CDS.884, kb|g.236121.CDS.965, kb|g.236121.CDS.883, kb|g.236121.CDS.332

Subsystem: Methionine Biosynthesis